Transport, extracellular in Enterococcus faecalis S613 (part 1 of 2)
Subsystem of AGORA2 Enterococcus faecalis S613, a genome-scale metabolic model of Enterococcus faecalis S613, version 2.01. It holds 176 reactions and 204 genes.

1. 1,5-Diaminopentane (cadaverine) export (15DAPt)
   1,5-Diaminopentane [cytosol] -> 1,5-Diaminopentane [extracellular space]

2. 2-Oxobutanoate transport via proton symport, reversible (2OBUTt2r)
   2-Oxobutanoate [extracellular space] + H+ [extracellular space] <-> 2-Oxobutanoate [cytosol] + H+ [cytosol]

3. 4-aminobenzoic acid transport via proton symport (4ABZt2)
   4-Aminobenzoate [extracellular space] + H+ [extracellular space] -> 4-Aminobenzoate [cytosol] + H+ [cytosol]

4. 5-Fluorouracil transport via Faciliated Diffusion (5FURAt)
   5-Fluorouracil [extracellular space] <-> 5-Fluorouracil [cytosol]

5. Acetaldehyde Reversible Transport (ACALDt)
   Acetaldehyde [extracellular space] <-> Acetaldehyde [cytosol]

6. N-acetylglucosamine transport via proton symport irreversible (ACGAMt2)
   N-acetyl-D-glucosamine [extracellular space] + H+ [extracellular space] -> N-acetyl-D-glucosamine [cytosol] + H+ [cytosol]

7. N-Acetyl-D-glucosamine transport via PEP:Pyr PTS (ACGApts), EC 2.7.1.69
   N-acetyl-D-glucosamine [extracellular space] + Phosphoenolpyruvate [cytosol] -> N-acetyl-D-glucosamine 6-phosphate(2-) [cytosol] + Pyruvate [cytosol]
   Genes: HMPREF9376_RS16525 and HMPREF9376_RS17320 and unknown gene and HMPREF9376_RS17320

8. Transport of Pyruvate Reversible via Proton Symport (PYRt2r)
   H+ [extracellular space] + Pyruvate [extracellular space] <-> H+ [cytosol] + Pyruvate [cytosol]

9. R acetoin diffusion (ACTNdiff)
   (R)-Acetoin [extracellular space] <-> (R)-Acetoin [cytosol]

10. acetate transporter (ACtr)
   Acetate [extracellular space] <-> Acetate [cytosol]

11. adenine transport in via proton symport (ADEt2)
   Adenine [extracellular space] + H+ [extracellular space] -> Adenine [cytosol] + H+ [cytosol]

12. Adenosine Transport Cnt3 (ADNCNT3tc)
   Adenosine [extracellular space] + H+ [extracellular space] <-> Adenosine [cytosol] + H+ [cytosol]

13. Adenosylcobalamin transport via ABC system (ADOCBLabc)
   Adenosylcobalamin [extracellular space] + ATP [cytosol] + H2O [cytosol] -> Adenosylcobalamin [cytosol] + ADP [cytosol] + H+ [cytosol] + phosphate [cytosol]
   Genes: 699185.3.2734_56.peg or 699185.3.2735_55.peg

14. L-alanyl-L-aspartate transport via ABC system (ALAASPabc)
   L-alanyl-L-aspartate [extracellular space] + ATP [cytosol] + H2O [cytosol] -> ADP [cytosol] + L-alanyl-L-aspartate [cytosol] + H+ [cytosol] + phosphate [cytosol]
   Genes: (HMPREF9376_RS13950 or HMPREF9376_RS15525) or (HMPREF9376_RS13960 or HMPREF9376_RS15515) or (HMPREF9376_RS13955 or HMPREF9376_RS15530) or (HMPREF9376_RS03895 or HMPREF9376_RS03890 or HMPREF9376_RS15510 or HMPREF9376_RS15185 or HMPREF9376_RS04875 or HMPREF9376_RS11910 or HMPREF9376_RS08170 or HMPREF9376_RS07945 or HMPREF9376_RS04225 or HMPREF9376_RS15320 or HMPREF9376_RS12175 or HMPREF9376_RS17310 or HMPREF9376_RS13975 or HMPREF9376_RS14865)

15. L-alanyl-L-glutamine transport via ABC system (ALAGLNabc)
   L-alanyl-L-glutamine [extracellular space] + ATP [cytosol] + H2O [cytosol] -> ADP [cytosol] + L-alanyl-L-glutamine [cytosol] + H+ [cytosol] + phosphate [cytosol]
   Genes: (HMPREF9376_RS13950 or HMPREF9376_RS15525) or (HMPREF9376_RS13960 or HMPREF9376_RS15515) or (HMPREF9376_RS13955 or HMPREF9376_RS15530) or (HMPREF9376_RS11910 or HMPREF9376_RS07945 or HMPREF9376_RS08170 or HMPREF9376_RS04225 or HMPREF9376_RS15320 or HMPREF9376_RS12175 or HMPREF9376_RS17310 or HMPREF9376_RS13975 or HMPREF9376_RS14865 or HMPREF9376_RS03895 or HMPREF9376_RS03890 or HMPREF9376_RS15510 or HMPREF9376_RS15185 or HMPREF9376_RS04875)

16. L-alanyl-L-glutamate transport via ABC system (ALAGLUabc)
   L-alanyl-L-glutamate [extracellular space] + ATP [cytosol] + H2O [cytosol] -> ADP [cytosol] + L-alanyl-L-glutamate [cytosol] + H+ [cytosol] + phosphate [cytosol]
   Genes: (HMPREF9376_RS13950 or HMPREF9376_RS15525) or (HMPREF9376_RS15515 or HMPREF9376_RS13960) or (HMPREF9376_RS13955 or HMPREF9376_RS15530) or (HMPREF9376_RS03895 or HMPREF9376_RS15510 or HMPREF9376_RS03890 or HMPREF9376_RS15185 or HMPREF9376_RS04875 or HMPREF9376_RS11910 or HMPREF9376_RS08170 or HMPREF9376_RS07945 or HMPREF9376_RS04225 or HMPREF9376_RS12175 or HMPREF9376_RS15320 or HMPREF9376_RS17310 or HMPREF9376_RS14865 or HMPREF9376_RS13975)

17. L-alanylglycine transport via ABC system (ALAGLYabc)
   L-alanylglycine [extracellular space] + ATP [cytosol] + H2O [cytosol] -> ADP [cytosol] + L-alanylglycine [cytosol] + H+ [cytosol] + phosphate [cytosol]
   Genes: (HMPREF9376_RS15525 or HMPREF9376_RS13950) or (HMPREF9376_RS15515 or HMPREF9376_RS13960) or (HMPREF9376_RS13955 or HMPREF9376_RS15530) or (HMPREF9376_RS07945 or HMPREF9376_RS08170 or HMPREF9376_RS11910 or HMPREF9376_RS12175 or HMPREF9376_RS15320 or HMPREF9376_RS04225 or HMPREF9376_RS17310 or HMPREF9376_RS14865 or HMPREF9376_RS13975 or HMPREF9376_RS03895 or HMPREF9376_RS15185 or HMPREF9376_RS03890 or HMPREF9376_RS15510 or HMPREF9376_RS04875)

18. L-alanyl-L-histidine transport via ABC system (ALAHISabc)
   L-alanyl-L-histidine [extracellular space] + ATP [cytosol] + H2O [cytosol] -> ADP [cytosol] + L-alanyl-L-histidine [cytosol] + H+ [cytosol] + phosphate [cytosol]
   Genes: (HMPREF9376_RS15525 or HMPREF9376_RS13950) or (HMPREF9376_RS13960 or HMPREF9376_RS15515) or (HMPREF9376_RS13955 or HMPREF9376_RS15530) or (HMPREF9376_RS15185 or HMPREF9376_RS15510 or HMPREF9376_RS03890 or HMPREF9376_RS03895 or HMPREF9376_RS04875 or HMPREF9376_RS12175 or HMPREF9376_RS15320 or HMPREF9376_RS04225 or HMPREF9376_RS08170 or HMPREF9376_RS07945 or HMPREF9376_RS11910 or HMPREF9376_RS14865 or HMPREF9376_RS13975 or HMPREF9376_RS17310)

19. L-alanyl-L-leucine transport via ABC system (ALALEUabc)
   L-alanyl-L-leucine [extracellular space] + ATP [cytosol] + H2O [cytosol] -> ADP [cytosol] + L-alanyl-L-leucine [cytosol] + H+ [cytosol] + phosphate [cytosol]
   Genes: (HMPREF9376_RS13950 or HMPREF9376_RS15525) or (HMPREF9376_RS15515 or HMPREF9376_RS13960) or (HMPREF9376_RS15530 or HMPREF9376_RS13955) or (HMPREF9376_RS15185 or HMPREF9376_RS15510 or HMPREF9376_RS03890 or HMPREF9376_RS03895 or HMPREF9376_RS04875 or HMPREF9376_RS15320 or HMPREF9376_RS12175 or HMPREF9376_RS04225 or HMPREF9376_RS07945 or HMPREF9376_RS08170 or HMPREF9376_RS11910 or HMPREF9376_RS13975 or HMPREF9376_RS14865 or HMPREF9376_RS17310)

20. Transport of Alanine via Pat4 (ALAPAT4te)
   L-alanine [extracellular space] <-> L-alanine [cytosol]
   Genes: 699185.3.877.peg

21. L-alanyl-L-threonine transport via ABC system (ALATHRabc)
   L-alanyl-L-threonine [extracellular space] + ATP [cytosol] + H2O [cytosol] -> ADP [cytosol] + L-alanyl-L-threonine [cytosol] + H+ [cytosol] + phosphate [cytosol]
   Genes: (HMPREF9376_RS15525 or HMPREF9376_RS13950) or (HMPREF9376_RS15515 or HMPREF9376_RS13960) or (HMPREF9376_RS13955 or HMPREF9376_RS15530) or (HMPREF9376_RS04875 or HMPREF9376_RS03890 or HMPREF9376_RS15510 or HMPREF9376_RS15185 or HMPREF9376_RS03895 or HMPREF9376_RS14865 or HMPREF9376_RS13975 or HMPREF9376_RS17310 or HMPREF9376_RS04225 or HMPREF9376_RS15320 or HMPREF9376_RS12175 or HMPREF9376_RS11910 or HMPREF9376_RS08170 or HMPREF9376_RS07945)

22. Allatoin transport in via proton symport (ALLTNt2r)
   Allantoin [extracellular space] + H+ [extracellular space] <-> Allantoin [cytosol] + H+ [cytosol]
   Genes: HMPREF9376_RS18780 or (HMPREF9376_RS12560 or WP_002368363.1)

23. arbutin transport via PEP:Pyr PTS (ARBTpts)
   Arbutin [extracellular space] + Phosphoenolpyruvate [cytosol] -> Arbutin 6-phosphate [cytosol] + Pyruvate [cytosol]
   Genes: (HMPREF9376_RS05435 or HMPREF9376_RS12255) and unknown gene and (HMPREF9376_RS12255 or HMPREF9376_RS05435) and (HMPREF9376_RS05435 or HMPREF9376_RS12255) and HMPREF9376_RS16525

24. L-arabinose transport via ABC system (ARBabc), EC 3.6.3.17
   L-arabinose [extracellular space] + ATP [cytosol] + H2O [cytosol] -> ADP [cytosol] + L-arabinose [cytosol] + H+ [cytosol] + phosphate [cytosol]
   Genes: (HMPREF9376_RS06930 and HMPREF9376_RS06940 and HMPREF9376_RS06935) or HMPREF9376_RS13820

25. L-arginine transport via ABC system (ARGabc), EC 3.6.3.21
   L-arginine [extracellular space] + ATP [cytosol] + H2O [cytosol] -> ADP [cytosol] + L-arginine [cytosol] + H+ [cytosol] + phosphate [cytosol]
   Genes: 699185.3.1994_30.peg

26. Y+Lat2 Utilized Transport (r1667)
   L-arginine [extracellular space] + Ornithine [cytosol] <-> L-arginine [cytosol] + Ornithine [extracellular space]
   Genes: 699185.3.1844.peg

27. L arginine transport in via proton symport (ARGt2)
   L-arginine [extracellular space] + H+ [extracellular space] -> L-arginine [cytosol] + H+ [cytosol]

28. arsenobetaine transport in via ABC system (ARSENBabc)
   Arsenobetaine [extracellular space] + ATP [cytosol] + H2O [cytosol] -> ADP [cytosol] + Arsenobetaine [cytosol] + H+ [cytosol] + phosphate [cytosol]
   Genes: HMPREF9376_RS05245 and HMPREF9376_RS05240 and HMPREF9376_RS05240

29. L-asparagine reversible transport via proton symport (ASNt2r)
   L-asparagine [extracellular space] + H+ [extracellular space] <-> L-asparagine [cytosol] + H+ [cytosol]

30. L-aspartate reversible transport via proton symport (ASPt2r)
   L-aspartate [extracellular space] + H+ [extracellular space] <-> L-aspartate [cytosol] + H+ [cytosol]

31. Calcium transport via proton antiport, irreversible (CAt4i)
   calcium(2+) [extracellular space] + H+ [cytosol] -> calcium(2+) [cytosol] + H+ [extracellular space]

32. Cob(1)alamin transport via ABC system (CBL1abc), EC 3.6.3.33
   ATP [cytosol] + Cob(I)alamin [extracellular space] + H2O [cytosol] -> ADP [cytosol] + Cob(I)alamin [cytosol] + H+ [cytosol] + phosphate [cytosol]
   Genes: HMPREF9376_RS17930 and HMPREF9376_RS17935 and HMPREF9376_RS17940 and unknown gene

33. Cob(II)alamin transport via ABC system (CBL2abc)
   ATP [cytosol] + Cob(II)alamin [extracellular space] + H2O [cytosol] -> ADP [cytosol] + Cob(II)alamin [cytosol] + H+ [cytosol] + phosphate [cytosol]
   Genes: HMPREF9376_RS17940 and HMPREF9376_RS17935 and HMPREF9376_RS17930

34. cadmium transport out via ABC system (CD2abc1), EC 3.6.3.3, 3.6.3.46
   ATP [cytosol] + Cadmium [cytosol] + H2O [cytosol] -> ADP [cytosol] + Cadmium [extracellular space] + H+ [cytosol] + phosphate [cytosol]
   Genes: HMPREF9376_RS08025 or HMPREF9376_RS05315 or HMPREF9376_RS14130 or HMPREF9376_RS16750

35. cellobiose transport via PEPPyr PTS (CELBpts)
   cellobiose [extracellular space] + Phosphoenolpyruvate [cytosol] -> 6-Phospho-beta-D-glucosyl-(1,4)-D-glucose [cytosol] + Pyruvate [cytosol]
   Genes: ((HMPREF9376_RS09600 or HMPREF9376_RS17410 or HMPREF9376_RS08515 or HMPREF9376_RS06315 or HMPREF9376_RS15140 or HMPREF9376_RS12770 or HMPREF9376_RS11105) and HMPREF9376_RS09595) or (HMPREF9376_RS08510 or HMPREF9376_RS14760)

36. L-cysteinylglycine transport via ABC system (CGLYabc)
   ATP [cytosol] + L-cysteinylglycine [extracellular space] + H2O [cytosol] -> ADP [cytosol] + L-cysteinylglycine [cytosol] + H+ [cytosol] + phosphate [cytosol]
   Genes: (HMPREF9376_RS15525 or HMPREF9376_RS13950) or (HMPREF9376_RS15515 or HMPREF9376_RS13960) or (HMPREF9376_RS13955 or HMPREF9376_RS15530) or (HMPREF9376_RS17310 or HMPREF9376_RS14865 or HMPREF9376_RS13975 or HMPREF9376_RS11910 or HMPREF9376_RS08170 or HMPREF9376_RS07945 or HMPREF9376_RS04225 or HMPREF9376_RS12175 or HMPREF9376_RS15320 or HMPREF9376_RS04875 or HMPREF9376_RS03895 or HMPREF9376_RS15510 or HMPREF9376_RS03890 or HMPREF9376_RS15185)

37. choline transport via ABC system (CHLabc)
   ATP [cytosol] + Choline [extracellular space] + H2O [cytosol] -> ADP [cytosol] + Choline [cytosol] + H+ [cytosol] + phosphate [cytosol]
   Genes: HMPREF9376_RS14170 and HMPREF9376_RS14175 and HMPREF9376_RS14180 and HMPREF9376_RS14165

38. Choline ABC transport (CHOLabc)
   ATP [cytosol] + Choline sulfate [extracellular space] + H2O [cytosol] -> ADP [cytosol] + Choline sulfate [cytosol] + H+ [cytosol] + phosphate [cytosol]
   Genes: HMPREF9376_RS14180 and HMPREF9376_RS14175 and HMPREF9376_RS14165 and HMPREF9376_RS14170

39. citrate transport in via proton symport (CITt2)
   Citrate [extracellular space] + H+ [extracellular space] -> Citrate [cytosol] + H+ [cytosol]

40. CO2 Transporter via Diffusion (CO2t)
   CO2 [extracellular space] <-> CO2 [cytosol]

41. cobalt transport in/out via permease (no H+) (COBALTt5)
   Co2+ [cytosol] <-> Co2+ [extracellular space]
   Genes: HMPREF9376_RS09935

42. L-carnitine transport via ABC system (CRNabc)
   ATP [cytosol] + L-Carnitine [extracellular space] + H2O [cytosol] -> ADP [cytosol] + L-Carnitine [cytosol] + H+ [cytosol] + phosphate [cytosol]
   Genes: HMPREF9376_RS14170 and HMPREF9376_RS14165 and HMPREF9376_RS14180 and HMPREF9376_RS14175

43. cytosine transport in via proton symport (CSNt2)
   cytosine [extracellular space] + H+ [extracellular space] -> cytosine [cytosol] + H+ [cytosol]
   Genes: (unknown gene and WP_002391008.1) or HMPREF9376_RS18780

44. Crotono-betaine ABC transport (CTBTabc)
   ATP [cytosol] + crotonobetaine [extracellular space] + H2O [cytosol] -> ADP [cytosol] + crotonobetaine [cytosol] + H+ [cytosol] + phosphate [cytosol]
   Genes: HMPREF9376_RS05240 and HMPREF9376_RS05245 and HMPREF9376_RS05240

45. L-cysteine reversible transport via proton symport (CYSt2r)
   L-cysteine [extracellular space] + H+ [extracellular space] <-> L-cysteine [cytosol] + H+ [cytosol]

46. Dextrin uptake via ABC transporter (DEXTRINabc)
   ATP [cytosol] + Dextrin [extracellular space] + H2O [cytosol] -> ADP [cytosol] + Dextrin [cytosol] + H+ [cytosol] + phosphate [cytosol]

47. Gemcitabine (2,2-difluorodeoxycytidine) Purine nucleoside ABC transporter (DFDCYTDabc)
   ATP [cytosol] + Gemcitabine [extracellular space] + H2O [cytosol] -> ADP [cytosol] + Gemcitabine [cytosol] + H+ [cytosol] + phosphate [cytosol]
   Genes: 699185.3.1351_22.peg or 699185.3.1352_22.peg or 699185.3.1353_23.peg or 699185.3.1354_24.peg or 699185.3.1355_25.peg

48. 2,2-Difluorodeoxyuridine export (DFDURIte)
   2,2-Difluorodeoxyuridine [cytosol] -> 2,2-Difluorodeoxyuridine [extracellular space]
   Genes: 699185.3.1351_22.peg or 699185.3.1352_22.peg or 699185.3.1353_23.peg or 699185.3.1354_24.peg or 699185.3.1355_25.peg

49. L-Dopa/Dopamine antiport (DOPA34DHPHEt)
   L-dopa [extracellular space] + Dopamine [cytosol] <-> L-dopa [cytosol] + Dopamine [extracellular space]
   Genes: 699185.3.2388.peg

50. L-Dopa/Dopamine antiport via Na+ and proton (DOPA34DHPHEt6)
   L-dopa [extracellular space] + Dopamine [cytosol] + H+ [cytosol] + Sodium [extracellular space] <-> L-dopa [cytosol] + Dopamine [extracellular space] + H+ [extracellular space] + Sodium [cytosol]
   Genes: 699185.3.2389.peg

51. Deoxyribose transport via ABC system (DRIBabc)
   ATP [cytosol] + 2-deoxy-D-ribose [extracellular space] + H2O [cytosol] -> ADP [cytosol] + 2-deoxy-D-ribose [cytosol] + H+ [cytosol] + phosphate [cytosol]
   Genes: HMPREF9376_RS12870 and unknown genes

52. D-Lactate Transport via Proton Symport (D_LACt2)
   H+ [extracellular space] + D-lactate [extracellular space] <-> H+ [cytosol] + D-lactate [cytosol]

53. Ethanolamine transport in via proton symport (ETHAt2)
   Ethanolamine [extracellular space] + H+ [extracellular space] -> Ethanolamine [cytosol] + H+ [cytosol]
   Genes: HMPREF9376_RS17840

54. ethanol reversible transport via proton symport (ETOHt2r)
   Ethanol [extracellular space] + H+ [extracellular space] <-> Ethanol [cytosol] + H+ [cytosol]

55. 5-fluorocytosine transport via Faciliated Diffusion (FCSNt)
   5-Fluorocytosine [extracellular space] <-> 5-Fluorocytosine [cytosol]

56. iron (II) transport via ABC system (FE2abc)
   ATP [cytosol] + Fe2+ [extracellular space] + H2O [cytosol] -> ADP [cytosol] + Fe2+ [cytosol] + H+ [cytosol] + phosphate [cytosol]
   Genes: WP_002367908.1 or HMPREF9376_RS15810

57. iron (III) transport via ABC system (FE3abc), EC 3.6.3.30
   ATP [cytosol] + Fe3+ [extracellular space] + H2O [cytosol] -> ADP [cytosol] + Fe3+ [cytosol] + H+ [cytosol] + phosphate [cytosol]

58. Ferrichrome transport via ABC module (FECRMabc)
   ATP [cytosol] + Ferrichrome [extracellular space] + H2O [cytosol] -> ADP [cytosol] + Ferrichrome [cytosol] + H+ [cytosol] + phosphate [cytosol]
   Genes: (HMPREF9376_RS15315 and HMPREF9376_RS15310 and (HMPREF9376_RS15305 or HMPREF9376_RS15300)) or unknown genes and HMPREF9376_RS10735 and unknown gene)

59. Folate Transport by ABCa11 (FOLABCCte)
   ATP [cytosol] + Folate [cytosol] + H2O [cytosol] -> ADP [cytosol] + Folate [extracellular space] + H+ [cytosol] + phosphate [cytosol]
   Genes: 699185.3.1949_25.peg

60. Folate secretion (FOLte)
   Folate [cytosol] -> Folate [extracellular space]

61. formate transport in via proton symport (FORt2r)
   Formate [extracellular space] + H+ [extracellular space] <-> Formate [cytosol] + H+ [cytosol]
   Genes: HMPREF9376_RS12005 or HMPREF9376_RS11520

62. D-fructose transport via PEP:Pyr PTS (FRUpts)
   D-Fructose [extracellular space] + Phosphoenolpyruvate [cytosol] -> D-Fructose 1-phosphate [cytosol] + Pyruvate [cytosol]
   Genes: (HMPREF9376_RS17345 or HMPREF9376_RS16555 or HMPREF9376_RS17340 or HMPREF9376_RS17335) and unknown gene and HMPREF9376_RS16525 and (HMPREF9376_RS16555 or HMPREF9376_RS17345 or HMPREF9376_RS17335) and (HMPREF9376_RS17335 or HMPREF9376_RS16555 or HMPREF9376_RS17345)

63. Transport of D-Fructose via Uniport (FRUt1r)
   D-Fructose [extracellular space] <-> D-Fructose [cytosol]

64. Galactitol transport via PEP:Pyr PTS (GALTpts)
   galactitol [extracellular space] + Phosphoenolpyruvate [cytosol] -> Galactitol 1-phosphate [cytosol] + Pyruvate [cytosol]
   Genes: HMPREF9376_RS16525 and (HMPREF9376_RS05170 or HMPREF9376_RS03995 or HMPREF9376_RS05105 or HMPREF9376_RS05155) and (HMPREF9376_RS05175 or HMPREF9376_RS03990 or HMPREF9376_RS05115) and (HMPREF9376_RS05145 or HMPREF9376_RS05110 or HMPREF9376_RS05180 or HMPREF9376_RS03985) and unknown gene

65. D-galactose transport via ABC system (GALabc), EC 3.6.3.17
   ATP [cytosol] + D-Galactose [extracellular space] + H2O [cytosol] -> ADP [cytosol] + D-Galactose [cytosol] + H+ [cytosol] + phosphate [cytosol]

66. Galactose Transport (Uniport) (GALt1r)
   D-Galactose [extracellular space] <-> D-Galactose [cytosol]

67. D-glucosamine transport via PEP:Pyr PTS (GAMpts)
   D-Glucosamine [extracellular space] + Phosphoenolpyruvate [cytosol] -> D-Glucosamine 6-phosphate [cytosol] + Pyruvate [cytosol]
   Genes: HMPREF9376_RS16525 and unknown gene

68. gbbtn[c] ABC transport (GBBTNabc)
   ATP [cytosol] + gamma-butyrobetaine [extracellular space] + H2O [cytosol] -> ADP [cytosol] + gamma-butyrobetaine [cytosol] + H+ [cytosol] + phosphate [cytosol]
   Genes: HMPREF9376_RS05240 and HMPREF9376_RS05245 and HMPREF9376_RS05240

69. D-gluconate transport via proton symport, reversible (GLCNt2r)
   D-gluconate [extracellular space] + H+ [extracellular space] <-> D-gluconate [cytosol] + H+ [cytosol]

70. D-glucose transport via ABC system (GLCabc), EC 3.6.3.17
   ATP [cytosol] + D-glucose [extracellular space] + H2O [cytosol] -> ADP [cytosol] + D-glucose [cytosol] + H+ [cytosol] + phosphate [cytosol]
   Genes: (HMPREF9376_RS06935 and HMPREF9376_RS06930 and HMPREF9376_RS06940) or HMPREF9376_RS13820

71. D-glucose transport via PEP:Pyr PTS (GLCpts)
   D-glucose [extracellular space] + Phosphoenolpyruvate [cytosol] -> D-Glucose 6-phosphate [cytosol] + Pyruvate [cytosol]
   Genes: unknown genes and HMPREF9376_RS07395) or (unknown gene and HMPREF9376_RS07395 and unknown genes and HMPREF9376_RS16525) or ((HMPREF9376_RS13725 or HMPREF9376_RS06085) and (HMPREF9376_RS13725 or HMPREF9376_RS06085))

72. L-glutamine transport via ABC system (GLNabc), EC 3.6.3.21
   ATP [cytosol] + L-glutamine [extracellular space] + H2O [cytosol] -> ADP [cytosol] + L-glutamine [cytosol] + H+ [cytosol] + phosphate [cytosol]
   Genes: 699185.3.2766_24.peg

73. L-glutamate transport via proton symport, reversible (GLUt2r)
   L-glutamate [extracellular space] + H+ [extracellular space] <-> L-glutamate [cytosol] + H+ [cytosol]
   Genes: HMPREF9376_RS05840

74. Glycyl-L-asparagine transport via ABC system (GLYASNabc)
   ATP [cytosol] + Glycyl-L-asparagine [extracellular space] + H2O [cytosol] -> ADP [cytosol] + Glycyl-L-asparagine [cytosol] + H+ [cytosol] + phosphate [cytosol]
   Genes: (HMPREF9376_RS13950 or HMPREF9376_RS15525) or (HMPREF9376_RS13960 or HMPREF9376_RS15515) or (HMPREF9376_RS13955 or HMPREF9376_RS15530) or (HMPREF9376_RS04875 or HMPREF9376_RS15185 or HMPREF9376_RS03890 or HMPREF9376_RS15510 or HMPREF9376_RS03895 or HMPREF9376_RS14865 or HMPREF9376_RS13975 or HMPREF9376_RS17310 or HMPREF9376_RS12175 or HMPREF9376_RS15320 or HMPREF9376_RS04225 or HMPREF9376_RS07945 or HMPREF9376_RS08170 or HMPREF9376_RS11910)

75. Glycyl-L-aspartate transport via ABC system (GLYASPabc)
   ATP [cytosol] + Glycyl-L-aspartate [extracellular space] + H2O [cytosol] -> ADP [cytosol] + Glycyl-L-aspartate [cytosol] + H+ [cytosol] + phosphate [cytosol]
   Genes: (HMPREF9376_RS15525 or HMPREF9376_RS13950) or (HMPREF9376_RS15515 or HMPREF9376_RS13960) or (HMPREF9376_RS13955 or HMPREF9376_RS15530) or (HMPREF9376_RS17310 or HMPREF9376_RS13975 or HMPREF9376_RS14865 or HMPREF9376_RS07945 or HMPREF9376_RS08170 or HMPREF9376_RS11910 or HMPREF9376_RS15320 or HMPREF9376_RS12175 or HMPREF9376_RS04225 or HMPREF9376_RS04875 or HMPREF9376_RS03895 or HMPREF9376_RS15185 or HMPREF9376_RS15510 or HMPREF9376_RS03890)

76. Glycine betaine transport via ABC system (GLYBabc)
   ATP [cytosol] + glycine betaine [extracellular space] + H2O [cytosol] -> ADP [cytosol] + glycine betaine [cytosol] + H+ [cytosol] + phosphate [cytosol]
   Genes: (HMPREF9376_RS05240 and HMPREF9376_RS05240 and HMPREF9376_RS05245) or HMPREF9376_RS16320 or HMPREF9376_RS16325 or HMPREF9376_RS05245

77. Gly-Cys ABC transporter (GLYCYSabc)
   ATP [cytosol] + Gly-Cys [extracellular space] + H2O [cytosol] -> ADP [cytosol] + Gly-Cys [cytosol] + H+ [cytosol] + phosphate [cytosol]
   Genes: (HMPREF9376_RS15525 or HMPREF9376_RS13950) or (HMPREF9376_RS15515 or HMPREF9376_RS13960) or (HMPREF9376_RS13955 or HMPREF9376_RS15530) or (HMPREF9376_RS04875 or HMPREF9376_RS03890 or HMPREF9376_RS15510 or HMPREF9376_RS15185 or HMPREF9376_RS03895 or HMPREF9376_RS13975 or HMPREF9376_RS14865 or HMPREF9376_RS17310 or HMPREF9376_RS04225 or HMPREF9376_RS15320 or HMPREF9376_RS12175 or HMPREF9376_RS11910 or HMPREF9376_RS07945 or HMPREF9376_RS08170)

78. Glycerol Transport via Channel (GLYCt)
   Glycerol [cytosol] <-> Glycerol [extracellular space]
   Genes: WP_002357197.1 or HMPREF9376_RS11770 or HMPREF9376_RS15030

79. Glycyl-L-glutamine transport via ABC system (GLYGLNabc)
   ATP [cytosol] + Glycyl-L-glutamine [extracellular space] + H2O [cytosol] -> ADP [cytosol] + Glycyl-L-glutamine [cytosol] + H+ [cytosol] + phosphate [cytosol]
   Genes: (HMPREF9376_RS15525 or HMPREF9376_RS13950) or (HMPREF9376_RS13960 or HMPREF9376_RS15515) or (HMPREF9376_RS13955 or HMPREF9376_RS15530) or (HMPREF9376_RS15185 or HMPREF9376_RS15510 or HMPREF9376_RS03890 or HMPREF9376_RS03895 or HMPREF9376_RS04875 or HMPREF9376_RS15320 or HMPREF9376_RS12175 or HMPREF9376_RS04225 or HMPREF9376_RS07945 or HMPREF9376_RS08170 or HMPREF9376_RS11910 or HMPREF9376_RS13975 or HMPREF9376_RS14865 or HMPREF9376_RS17310)

80. Glycyl-L-glutamate transport via ABC system (GLYGLUabc)
   ATP [cytosol] + Glycyl-L-glutamate [extracellular space] + H2O [cytosol] -> ADP [cytosol] + Glycyl-L-glutamate [cytosol] + H+ [cytosol] + phosphate [cytosol]
   Genes: (HMPREF9376_RS15525 or HMPREF9376_RS13950) or (HMPREF9376_RS13960 or HMPREF9376_RS15515) or (HMPREF9376_RS15530 or HMPREF9376_RS13955) or (HMPREF9376_RS07945 or HMPREF9376_RS08170 or HMPREF9376_RS11910 or HMPREF9376_RS12175 or HMPREF9376_RS15320 or HMPREF9376_RS04225 or HMPREF9376_RS17310 or HMPREF9376_RS14865 or HMPREF9376_RS13975 or HMPREF9376_RS03895 or HMPREF9376_RS15185 or HMPREF9376_RS15510 or HMPREF9376_RS03890 or HMPREF9376_RS04875)

81. Transport of Glycylleucine by the Apical Pept1 Amino Acid Transporters (GLYLEUPEPT1tc)
   Glycylleucine [extracellular space] + H+ [extracellular space] -> Glycylleucine [cytosol] + H+ [cytosol]
   Genes: (HMPREF9376_RS13950 or HMPREF9376_RS15525) or (HMPREF9376_RS13960 or HMPREF9376_RS15515) or (HMPREF9376_RS15530 or HMPREF9376_RS13955) or (HMPREF9376_RS03895 or HMPREF9376_RS15510 or HMPREF9376_RS03890 or HMPREF9376_RS15185 or HMPREF9376_RS04875 or HMPREF9376_RS11910 or HMPREF9376_RS08170 or HMPREF9376_RS07945 or HMPREF9376_RS04225 or HMPREF9376_RS12175 or HMPREF9376_RS15320 or HMPREF9376_RS17310 or HMPREF9376_RS14865 or HMPREF9376_RS13975)